37326.9 (emmamglass/ProbioticsAndWomensHealth): Thiamine metabolism
Organism: Nocardia brasiliensis
9 reactions and 16 genes.
The model file names no subsystems; reactions are grouped by the subsystem or pathway that their identifiers have in BiGG, VMH, KEGG or MetaCyc, so a group may be only a fragment of its pathway.
Gene identifiers with a prefix, such as nbr:O3I_040030, appear to be sequence matches in KEGG and can belong to other species.

1. glycine oxidase (rxn07295_c), EC 1.4.3.19
   Glycine -> Iminoglycine + 2 H+  (cytosol)
   Genes: nbr:O3I_040030 or age:AA314_06226

2. Thiamin Hydrolase (rxn32104_c), EC 3.5.99.2
   Toxopyrimidine + 4-Methyl-5--2-hydroxyethyl-thiazole -> H2O + Thiamin  (cytosol)
   Genes: nbr:O3I_009810

3. 1-Deoxy-D-Xylulose-5-Phosphate Synthase (rxn27845_c), EC 2.2.1.7
   Pyruvate + H+ + Glyceraldehyde3-phosphate -> 1-deoxy-D-xylulose5-phosphate + CO2  (cytosol)
   Genes: sna:Snas_1995 or nbr:O3I_029370

4. Hydroxymethylpyrimidine Kinase (Phosphorylating) (rxn28046_c), EC 2.7.1.49
   ATP + Toxopyrimidine <-> ADP + H+ + 4-Amino-5-phosphomethyl-2-methylpyrimidine  (cytosol)
   Genes: nbr:O3I_039920

5. Hydroxymethylpyrimidine Phosphokinase (rxn28109_c), EC 2.7.4.7
   4-Amino-5-phosphomethyl-2-methylpyrimidine + ATP <-> ADP + 4-Amino-2-methyl-5-diphosphomethylpyrimidine  (cytosol)
   Genes: nbr:O3I_039920

6. Tmp-Ppase (rxn29006_c), EC 2.5.1.3
   4-Methyl-5--2-phosphoethyl-thiazole + 4-Amino-2-methyl-5-diphosphomethylpyrimidine + H+ <-> PPi + Thiamine phosphate  (cytosol)
   Genes: nbr:O3I_040035 or agv:OJF2_58000

7. Rxnqt-4191.D (rxn33098_c), EC 3.1.3.-, 3.1.3.100, 3.1.3.2
   Thiamine phosphate + H2O -> Thiamin + Phosphate + H+  (cytosol)
   Genes: fpla:A4U99_07200 or psuu:Psuf_007680 or nbr:O3I_034990 or nbr:O3I_034135 or nbr:O3I_000910 or ddh:Desde_2778 or llm:llmg_1854

8. Thiamin Diphosphate Phosphohydrolase (rxn31790_c), EC 3.6.1.15
   TPP + H2O <-> Phosphate + H+ + Thiamine phosphate  (cytosol)
   Genes: fpla:A4U99_07200 or psuu:Psuf_007680 or nbr:O3I_034990 or nbr:O3I_000910 or ddh:Desde_2778

9. ATP:thiamin-phosphate phosphotransferase (rxn38718_c), EC 2.7.4.16
   ATP + Thiamine phosphate -> ADP + TPP  (cytosol)
   Genes: nbr:O3I_031630